# 2-Oxocarboxylic acid metabolism - Rhincodon typus (whale shark)
KEGG pathway rtp01210
Organism: Rhincodon typus (whale shark) (Eukaryotes > Animals > other Vertebrates > Cartilaginous fishes)
Projected from a reference pathway through KEGG orthologs, so not all of it need apply to this organism.
Class: Pathway map

Citrate cycle, first carbon oxidation, oxaloacetate => 2-oxoglutarate (module M00010, complete in this genome)
1) Oxaloacetate + Acetyl-CoA => Citrate. Citrate + CoA <=> Acetyl-CoA + H2O + Oxaloacetate (R00351, EC 2.3.3.1). Catalysed by citrate synthase: cs (109925573).
2) Citrate => Isocitrate. Citrate <=> cis-Aconitate + H2O (R01325, EC 4.2.1.3). Catalysed by aconitate hydratase: aco1 (109926969), aco2 (109932064). Then: Isocitrate <=> cis-Aconitate + H2O (R01900, EC 4.2.1.3). Catalysed by aconitate hydratase: aco1, aco2. Alternatively: Citrate <=> Isocitrate (R01324, EC 4.2.1.3). Catalysed by aconitate hydratase: aco1, aco2.
3) Isocitrate => 2-Oxoglutarate. Isocitrate + NADP+ <=> Oxalosuccinate + NADPH + H+ (R01899, EC 1.1.1.42). Catalysed by isocitrate dehydrogenase: idh1 (109916105), 109919843, idh2 (109928626). Then: Oxalosuccinate <=> 2-Oxoglutarate + CO2 (R00268, EC 1.1.1.42). Catalysed by isocitrate dehydrogenase: idh1, 109919843, idh2. Alternatively: Isocitrate + NADP+ <=> 2-Oxoglutarate + CO2 + NADPH + H+ (R00267, EC 1.1.1.42). Catalysed by isocitrate dehydrogenase: idh1, 109919843, idh2. Alternatively: Isocitrate + NAD+ <=> 2-Oxoglutarate + CO2 + NADH + H+ (R00709, EC 1.1.1.41). Catalysed by isocitrate dehydrogenase (NAD+): idh3b (109925901), 109926573, idh3a (109936167), idh3g (125481854).

Further reactions
- 3-Methyl-2-oxobutanoic acid <=> L-Valine. L-Valine + 2-Oxoglutarate <=> 3-Methyl-2-oxobutanoic acid + L-Glutamate (R01214, EC 2.6.1.42). Catalysed by branched-chain amino acid aminotransferase: 109917404, bcat1 (109927143).
- (S)-3-Methyl-2-oxopentanoic acid <=> L-Isoleucine. L-Isoleucine + 2-Oxoglutarate <=> (S)-3-Methyl-2-oxopentanoic acid + L-Glutamate (R02199, EC 2.6.1.42). Catalysed by branched-chain amino acid aminotransferase: 109917404, bcat1.
- L-Glutamate => N-Acetyl-L-glutamate. Acetyl-CoA + L-Glutamate <=> CoA + N-Acetyl-L-glutamate (R00259, EC 2.3.1.1). Catalysed by N-acetylglutamate synthase: nags (109928300).
- N-Acetylornithine => L-Ornithine. N-Acetylornithine + H2O <=> Acetate + L-Ornithine (R00669, EC 3.5.1.14). Catalysed by aminoacylase: 109923199.
- 2-Oxoglutarate <=> L-Glutamate. L-Alanine + 2-Oxoglutarate <=> Pyruvate + L-Glutamate (R00258, EC 2.6.1.2). Catalysed by alanine transaminase: gpt2 (109918743), 109924490.
- Links 2-Oxoglutarate + L-Phenylalanine and L-Glutamate + Phenylpyruvate. L-Phenylalanine + 2-Oxoglutarate <=> Phenylpyruvate + L-Glutamate (R00694, EC 2.6.1.1). Catalysed by aspartate aminotransferase, cytoplasmic: got1 (109922767); aspartate aminotransferase, mitochondrial: 109920850.
- Links 2-Oxoglutarate + L-Tyrosine and L-Glutamate + 3-(4-Hydroxyphenyl)pyruvate. L-Tyrosine + 2-Oxoglutarate <=> 3-(4-Hydroxyphenyl)pyruvate + L-Glutamate (R00734, EC 2.6.1.1). Catalysed by aspartate aminotransferase, cytoplasmic: got1; aspartate aminotransferase, mitochondrial: 109920850.
- 2-Oxoglutarate => Succinyl-CoA. 2-Oxoglutarate + CoA + NAD+ <=> Succinyl-CoA + CO2 + NADH + H+ (R08549, EC 1.2.1.105). Catalysed by 2-oxoglutarate dehydrogenase E1 component: 109922059, ogdhl (109934894); dihydrolipoyl dehydrogenase: dldh (109921067); 2-oxoglutarate dehydrogenase E2 component (dihydrolipoamide succinyltransferase): dlst (109914272).
- 2-Oxoadipate => Glutaryl-CoA. 2-Oxoadipate + CoA + NAD+ <=> Glutaryl-CoA + CO2 + NADH + H+ (R01933, EC 1.2.1.-). Catalysed by dihydrolipoyl dehydrogenase: dldh; 2-oxoglutarate dehydrogenase E2 component (dihydrolipoamide succinyltransferase): dlst; 2-oxoadipate dehydrogenase E1 component: dhtkd1 (109929690).
- 2-Oxoadipate <=> L-2-Aminoadipate. L-2-Aminoadipate + 2-Oxoglutarate <=> 2-Oxoadipate + L-Glutamate (R01939, EC 2.6.1.39). Catalysed by kynurenine/2-aminoadipate aminotransferase: aadat (109919088).
- Pyruvate => Acetyl-CoA. Pyruvate + CoA + NAD+ <=> Acetyl-CoA + CO2 + NADH + H+ (R00209, EC 1.2.1.104). Catalysed by pyruvate dehydrogenase E1 component subunit alpha: 109923641; pyruvate dehydrogenase E1 component subunit beta: pdhb (109920849); dihydrolipoyl dehydrogenase: dldh; pyruvate dehydrogenase E2 component (dihydrolipoyllysine-residue acetyltransferase): dlat (109931016).
- 3-Methyl-2-oxobutanoic acid => 2-Methylpropanoyl-CoA. 3-Methyl-2-oxobutanoic acid + CoA + NAD+ <=> 2-Methylpropanoyl-CoA + CO2 + NADH + H+ (R01210, EC 1.2.1.25). Catalysed by 2-oxoisovalerate dehydrogenase E1 component subunit alpha: bckdha (109926907); 2-oxoisovalerate dehydrogenase E1 component subunit beta: bckdhb (109932311); dihydrolipoyl dehydrogenase: dldh; 2-oxoisovalerate dehydrogenase E2 component (dihydrolipoyl transacylase): dbt (109930858).
- 2-Oxobutanoate <=> (S)-2-Aminobutanoate. (S)-2-Aminobutanoate + 2-Oxoglutarate <=> 2-Oxobutanoate + L-Glutamate (R10991, EC 2.6.1.42). Catalysed by branched-chain amino acid aminotransferase: 109917404, bcat1.
- (S)-3-Methyl-2-oxopentanoic acid => (S)-2-Methylbutanoyl-CoA. (S)-3-Methyl-2-oxopentanoic acid + CoA + NAD+ <=> (S)-2-Methylbutanoyl-CoA + CO2 + NADH + H+ (R03171, EC 1.2.1.25). Catalysed by 2-oxoisovalerate dehydrogenase E1 component subunit alpha: bckdha; 2-oxoisovalerate dehydrogenase E1 component subunit beta: bckdhb; dihydrolipoyl dehydrogenase: dldh; 2-oxoisovalerate dehydrogenase E2 component (dihydrolipoyl transacylase): dbt.
- Oxaloacetate <=> L-Aspartate. L-Aspartate + 2-Oxoglutarate <=> Oxaloacetate + L-Glutamate (R00355, EC 2.6.1.1). Catalysed by aspartate aminotransferase, cytoplasmic: got1; aspartate aminotransferase, mitochondrial: 109920850.
- 4-Methyl-2-oxopentanoate <=> L-Leucine. L-Leucine + 2-Oxoglutarate <=> 4-Methyl-2-oxopentanoate + L-Glutamate (R01090, EC 2.6.1.42). Catalysed by branched-chain amino acid aminotransferase: 109917404, bcat1.
- 4-Methyl-2-oxopentanoate => 3-Methylbutanoyl-CoA. 4-Methyl-2-oxopentanoate + CoA + NAD+ <=> 3-Methylbutanoyl-CoA + CO2 + NADH + H+ (R01651, EC 1.2.1.25). Catalysed by 2-oxoisovalerate dehydrogenase E1 component subunit alpha: bckdha; 2-oxoisovalerate dehydrogenase E1 component subunit beta: bckdhb; dihydrolipoyl dehydrogenase: dldh; 2-oxoisovalerate dehydrogenase E2 component (dihydrolipoyl transacylase): dbt.
- L-Alanine <=> Pyruvate. L-Alanine + Glyoxylate <=> Pyruvate + Glycine (R00369, EC 2.6.1.44). Catalysed by alanine-glyoxylate transaminase / serine-glyoxylate transaminase / serine-pyruvate transaminase: agxta (109917909).
- Links 2-Oxo-5-methylthiopentanoic acid and Homomethionine. 2-Oxo-5-methylthiopentanoic acid + L-Amino acid <=> Homomethionine + 2-Oxo acid (R08622, EC 2.6.1.-). Catalysed by branched-chain amino acid aminotransferase: 109917404, bcat1.
- Links 2-Oxo-6-methylthiohexanoic acid and Dihomomethionine. 2-Oxo-6-methylthiohexanoic acid + L-Amino acid <=> Dihomomethionine + 2-Oxo acid (R08626, EC 2.6.1.-). Catalysed by branched-chain amino acid aminotransferase: 109917404, bcat1.

Modules complete in this genome
- Lysine degradation, lysine => saccharopine => acetoacetyl-CoA (M00032)
- Citrate cycle, first carbon oxidation, oxaloacetate => 2-oxoglutarate (M00010)
- Pyruvate oxidation, pyruvate => acetyl-CoA (M00307)
